671223.3 (emmamglass/ProbioticsAndWomensHealth): Vitamin B6 metabolism
Organism: Cutibacterium modestum
8 reactions and 9 genes.
The model file names no subsystems; reactions are grouped by the subsystem or pathway that their identifiers have in BiGG, VMH, KEGG or MetaCyc, so a group may be only a fragment of its pathway.
Gene identifiers with a prefix, such as pak:HMPREF0675_3526, appear to be sequence matches in KEGG and can belong to other species.

1. O-Phospho-4-hydroxy-L-threonine:2-oxoglutarate aminotransferase, EC 2.6.1.52
   4-(Phosphonooxy)-threonine + 2-Oxoglutarate <=> 2-Oxo-3-hydroxy-4-phosphobutanoate + L-Glutamate  (cytosol)
   Genes: pak:HMPREF0675_3526

2. PYRIDOXINE-4-DEHYDROGENASE-RXN, EC 1.1.1.65
   Pyridoxol + NADP <=> Pyridoxal + NADPH + H+  (cytosol)
   Genes: prl:BCB70_11505 or thg:TCELL_1034 or bur:Bcep18194_B2855

3. Rxnbwi-11.D, EC 2.7.1.35
   ATP + Pyridoxal <=> Pyridoxal phosphate + ADP + H+  (cytosol)
   Genes: prl:BCB70_09815

4. O-Phospho-4-hydroxy-L-threonine phospho-lyase (adding water), EC 4.2.3.1
   H2O + 4-(Phosphonooxy)-threonine => 4-Hydroxy-L-threonine + Phosphate  (cytosol)
   Genes: mid:MIP_04209 or prl:BCB70_02925

5. NAD-dependent threonine 4-phosphate dehydrogenase, EC 1.1.1.262
   NAD + 4-(Phosphonooxy)-threonine <=> 2-Amino-3-oxo-4-phosphonooxybutyrate + NADH + H+  (cytosol)
   Genes: kci:CKCE_0250 or rhj:HZY79_12550

6. rxn05116
   H+ + 2-Amino-3-oxo-4-phosphonooxybutyrate => 3-Amino-2-oxopropyl phosphate + CO2  (cytosol)
   Genes: kci:CKCE_0250 or rhj:HZY79_12550

7. 2.7.1.35 (Plastidal), EC 2.7.1.-
   ATP + Pyridoxol <=> Pyridoxine phosphate + ADP + H+  (cytosol)
   Genes: prl:BCB70_09815

8. 2.7.1.35 (Plastidal)
   PM + ATP <=> Pyridoxamine phosphate + ADP + H+  (cytosol)
   Genes: prl:BCB70_09815